One subsystem of 2702.335 (emmamglass/bacterialvaginosis_interactions), a genome-scale metabolic model of Gardnerella vaginalis: 6 reactions and 5 genes.
The model file names no subsystems; reactions are grouped by the subsystem or pathway that their identifiers have in BiGG, VMH, KEGG or MetaCyc, so a group may be only a fragment of its pathway.
Gene identifiers with a prefix, such as gva:HMPREF0424_1133, appear to be sequence matches in KEGG and can belong to other species.

1. 6-Methylthiopurine 5'-Monophosphate Ribonucleotide:Diphosphate Phospho-D-Ribosyltransferase, EC 2.4.2.8
   6-Methylmercaptopurine + PRPP ⇌ 6-Methylthioinosine-5'-monophosphate + PPi + H+  (cytosol)
   Genes: gva:HMPREF0424_1133

2. 6-Thioinosine 5'-Monophosphate:Diphosphate Phospho-D-Ribosyltransferase, EC 2.4.2.8
   Mercaptopurine + PRPP ⇌ 6-Thioinosine 5'-monophosphate + PPi + H+  (cytosol)
   Genes: gva:HMPREF0424_1133

3. 6-thioinosine 5'-monophosphate:NAD+ oxidoreductase, EC 1.1.1.205
   6-Thioinosine 5'-monophosphate + H2O + NAD ⇌ 6-Thioxanthine 5'-monophosphate + NADH + H+  (cytosol)
   Genes: gva:HMPREF0424_0814 or gva:HMPREF0424_1082

4. 6-Thioxanthine 5'-Monophosphate:L-Glutamine Amido-Ligase (Amp-Forming), EC 6.3.5.2
   H2O + ATP + L-Glutamine + 6-Thioxanthine 5'-monophosphate ⇌ 6-Thioguanosine monophosphate + PPi + AMP + L-Glutamate + 3 H+  (cytosol)
   Genes: gva:HMPREF0424_0626

5. 6-Thioguanosine Monophosphate:Diphosphate Phospho-D-Ribosyltransferase, EC 2.4.2.8
   Thioguanine + PRPP ⇌ 6-Thioguanosine monophosphate + PPi + H+  (cytosol)
   Genes: gva:HMPREF0424_1133

6. 5-fluorouridine:phosphate alpha-D-ribosyltransferase, EC 2.4.2.3
   5-FU + Ribose 1-phosphate → 5-Fluorouridine + Phosphate  (cytosol)
   Genes: atm:ANT_25940

Subsystem: Drug metabolism - other enzymes